One subsystem of AGORA2 Cutibacterium acnes HL096PA1, a genome-scale metabolic model of Cutibacterium acnes HL096PA1, version 2.01: 20 reactions and 26 genes.

reaction | equation | compartment | EC | gene rule | PMID
(R)-Acetoin racemase | (R)-Acetoin ⇌ (S)-Acetoin | cytosol | - | WP_002516775.1 or PAGK_RS05040 | -
2-Oxogluterate synthase | CO2 + NADH + Succinyl-CoA → 2-Oxoglutarate + CoA + NAD+ | cytosol | 1.2.4.2, 1.8.1.4, 2.3.1.61 | PAGK_RS04720 or PAGK_RS04720 | -
alcohol dehydrogenase (glycerol) | D-Glyceraldehyde + H+ + NADH ⇌ Glycerol + NAD+ | cytosol | 1.1.1.1 | PAGK_RS05665 or WP_002520445.1 or PAGK_RS10160 or WP_002520084.1 or PAGK_RS02890 or PAGK_RS00120 | -
Dihydroxyacetone phosphotransferase | glycerone + Phosphoenolpyruvate → Dihydroxyacetone phosphate + Pyruvate | cytosol | 2.7.1.121 | PAGK_RS09730 or PAGK_RS09730 or PAGK_RS09725 or PAGK_RS09720 | -
D-Lactate Dehydrogenase | D-lactate + NAD+ ⇌ H+ + NADH + Pyruvate | cytosol | 1.1.1.28 | PAGK_RS02875 or PAGK_RS02875 | -
pyruvate formate lyase | CoA + Pyruvate → Acetyl-CoA + Formate | cytosol | 2.3.1.54 | - | -
acetaldehyde dehydrogenase (acetylating) | Acetaldehyde + CoA + NAD+ ⇌ Acetyl-CoA + H+ + NADH | cytosol | 1.2.1.10 | - | -
Acetyl-CoA:carbon-dioxide ligase (ADP-forming) | Acetyl-CoA + Carboxybiotin-carboxyl-carrier protein → Holocarboxylase (biotin covalent bound to Lys residue of apoC) + Malonyl-CoA | cytosol | 6.4.1.2 | PAGK_RS08545 and PAGK_RS08545 | -
Pyruvate-flavodoxin oxidoreductase (EC 1.2.7.-) | Acetyl-CoA + CO2 + Reduced ferredoxin ⇌ CoA + Oxidized ferredoxin + H+ + Pyruvate | cytosol | 1.2.7.1 | PAGK_RS01000 | -
pyruvate oxidase | H2O + Pyruvate + Ubiquinone-8 → Acetate + CO2 + Ubiquinol-8 | cytosol | 1.2.2.2 | PAGK_RS03725 | -
acetate kinase | Acetate + ATP ⇌ Acetyl phosphate + ADP | cytosol | 2.7.2.1 | - | -
phosphotransacetylase | Acetyl-CoA + phosphate ⇌ Acetyl phosphate + CoA | cytosol | 2.3.1.8 | - | -
Pyrophosphate:acetate phosphotransferase | Acetate + Diphosphate → Acetyl phosphate + phosphate | cytosol | - | WP_002515151.1 or PAGK_RS08040 | -
pyruvate oxidase | H+ + O2 + phosphate + Pyruvate → Acetyl phosphate + CO2 + Hydrogen peroxide | cytosol | 1.2.3.3 | WP_002516994.1 | -
D-Lactate dehydrogenase irreversible | 2 Ferricytochrome c + D-lactate → 2 Ferrocytochrome C + 2 H+ + Pyruvate | cytosol | 1.1.2.4, 1.1.2.5 | PAGK_RS02875 | -
S lactate acetaldehyde lyase formate forming | L-lactate → Acetaldehyde + Formate | cytosol | - | WP_002520053.1 or PAGK_RS10210 or PAGK_RS04955 | -
D-lactate dehydrogenase | D-lactate + Ubiquinone-8 → Pyruvate + Ubiquinol-8 | cytosol | 1.1.2.4 | PAGK_RS02875 | -
L-Lactate dehydrogenase, irreversible | 2 Ferricytochrome c + L-lactate → 2 Ferrocytochrome C + 2 H+ + Pyruvate | cytosol | - | PAGK_RS09750 or PAGK_RS00060 or WP_002515491.1 or PAGK_RS06595 | -
L-Lactate dehydrogenase (ubiquinone) | L-lactate + Ubiquinone-8 → Pyruvate + Ubiquinol-8 | cytosol | 1.1.2.3 | WP_002515491.1 or PAGK_RS06595 or PAGK_RS09750 or PAGK_RS00060 | -
L-Lactate dehydrogenase (menaquinone) | L-lactate + Menaquinone 8 → Menaquinol 8 + Pyruvate | cytosol | 1.1.2.3 | PAGK_RS06595 or WP_002515491.1 or PAGK_RS09750 or PAGK_RS00060 | -

Genes: PAGK_RS08545, WP_002516775.1, PAGK_RS05040, PAGK_RS04720, PAGK_RS05665, WP_002520445.1, PAGK_RS10160, WP_002520084.1, PAGK_RS02890, PAGK_RS00120, PAGK_RS09730, PAGK_RS09725, PAGK_RS09720, PAGK_RS02875, WP_002520053.1, PAGK_RS10210, PAGK_RS04955, PAGK_RS09750, PAGK_RS00060, WP_002515491.1, PAGK_RS06595, PAGK_RS01000, PAGK_RS03725, WP_002515151.1, PAGK_RS08040, WP_002516994.1

Subsystem: Pyruvate metabolism